Retinol metabolism in Lacticaseibacillus rhamnosus
Subsystem of Lactobacillus rhamnosus strain Lrh38 (Tjmoutinho/Lactobacillus), a genome-scale metabolic model of Lacticaseibacillus rhamnosus. It holds 4 reactions and 3 genes.
The model file names no subsystems; reactions are grouped by the subsystem or pathway that their identifiers have in BiGG, VMH, KEGG or MetaCyc, so a group may be only a fragment of its pathway.

- Palmitoyl-CoA + Retinol <=> CoA + Retinol palmitate in the cytosol. Palmitoyl-CoA:retinol O-acyltransferase (EC 2.3.1.76), encoded by 47715_._279_._peg_._1172.
- Retinol + Acyl-CoA <=> CoA + H+ + Retinyl ester in the cytosol. Acyl-CoA:retinol O-acyltransferase (EC 2.3.1.76), encoded by 47715_._279_._peg_._1172.
- NAD + Retinol <=> NADH + H+ + Retinal in the cytosol. Retinol:NAD+ oxidoreductase (EC 1.1.1.1, 1.1.1.105), encoded by 47715_._279_._peg_._1696 or 47715_._279_._peg_._635.
- Palmitoyl-CoA + 11-cis-Retinol <=> CoA + 11-cis-Retinyl palmitate in the cytosol. Palmitoyl-CoA:retinol O-acyltransferase (EC 2.3.1.76), encoded by 47715_._279_._peg_._1172.

Genes: 47715_._279_._peg_._1172, 47715_._279_._peg_._1696, 47715_._279_._peg_._635